Generated by homology with MetaCyc database (JunGeng/Microbiota-D3): CMP-8-amino-3,8-dideoxy-D-manno-octulosonate biosynthesis
Organism: Parabacteroides distasonis ATCC 8503
3 reactions and 3 genes.

1. 3-deoxy-D-manno-octulosonate 8-phosphate synthase;3-deoxy-8-phosphooctulonate synthase (KDO-8PSYNTH-RXN), EC 2.5.1.55
   D-arabinofuranose 5-phosphate + phosphoenolpyruvate + H2O => 3-deoxy-D-manno-octulosonate 8-phosphate + phosphate  (system)
   Genes: WP_008780822.1
   Rhea 14054; KEGG R03254

2. 3-deoxy-D-manno-octulosonate 8-phosphate phosphatase (KDO-8PPHOSPHAT-RXN), EC 3.1.3.45
   3-deoxy-D-manno-octulosonate 8-phosphate + H2O => 3-deoxy-alpha-D-manno-2-octulosonate + phosphate  (system)
   Genes: FQN59_RS14400
   Rhea 11501; KEGG R03350

3. arabinose-5-phosphate isomerase;D-arabinose 5-phosphate isomerase (DARAB5PISOM-RXN), EC 5.3.1.13
   aldehydo-D-arabinose 5-phosphate <=> D-ribulose 5-phosphate  (system)
   Genes: FQN59_RS07395
   Rhea 23107; KEGG R01530

Genes: WP_008780822.1, FQN59_RS14400, FQN59_RS07395